Starch and sucrose metabolism in Bacillus subtilis subsp. subtilis str. 168
Subsystem of Bacillus_subtilis_subsp._subtilis_str._168_SEED_model (yw595/SEED), a genome-scale metabolic model of Bacillus subtilis subsp. subtilis str. 168. It holds 4 reactions and 5 genes.
The model file names no subsystems; reactions are grouped by the subsystem or pathway that their identifiers have in BiGG, VMH, KEGG or MetaCyc, so a group may be only a fragment of its pathway.

1. Maltose-6'-phosphate 6-phosphoglucohydrolase (rxn00607), EC 3.2.1.122
   H2O + maltose-6-phosphate <=> D-Glucose + D-glucose-6-phosphate  (cytosol)
   Genes: malApeg.818

2. alpha,alpha-Trehalose-6-phosphate phosphoglucohydrolase (rxn00606), EC 3.2.1.93
   H2O + Trehalose 6-phosphate <=> D-Glucose + D-glucose-6-phosphate  (cytosol)
   Genes: peg.781

3. alpha-D-Glucoside glucohydrolase (rxn00022), EC 3.2.1.20
   H2O + Maltose <=> 2 D-Glucose  (cytosol)
   Genes: (peg.3468) or (malL) or (malL)

4. Sucrose 6-phosphate fructohydrolase (rxn02760), EC 3.2.1.26
   H2O + 6-Phosphosucrose <=> D-glucose-6-phosphate + D-Fructose  (cytosol)
   Genes: peg.3809